MegaModel for ASV00008 from 14 GCFs (ModelSEED/ProjectNotebooks): Cell wall biosynthesis
Organism: an organism or community that the file does not name
46 reactions and 14 genes.
The model file names no subsystems; reactions are grouped by the subsystem or pathway that their identifiers have in BiGG, VMH, KEGG or MetaCyc, so a group may be only a fragment of its pathway.

- N-Acetyl-beta-D-mannosaminyl-1,4-N-acetyl-D- glucosaminyldiphosphoundecaprenol + 45 CDPglycerol <-> 45 CMP + 45 proton + Prenol-45n teichoic acid in the cytosol. CDP-glycerol polyglycerophosphate glycerophosphotransferase, encoded by unknown gene and HMPREF5175_RS05190.
- Prenol-45n teichoic acid + 45 D-alanine + 45 ATP -> Prenol-45n teichoic acid-alanine substituted + 45 AMP + 45 Water + 45 Diphosphate in the cytosol. D-alanine-polyphosphoribitol ligase, encoded by (HMPREF5175_RS08260 or HMPREF5175_RS08255) and (WP_003648200.1 or HMPREF5175_RS08250) and HMPREF5175_RS08240 and HMPREF5175_RS08245.
- Peptidoglycan polymer (n-1 subunits) + Prenol-45n teichoic acid-alanine substituted <-> glycerol teichoic acid (n=45), linked, D-ala substituted + Undecaprenyl phosphate in the cytosol. Teichoic acid D-alanine substituted export, no gene assigned.
- Peptidoglycan polymer (n-1 subunits) + Prenol-45n teichoic acid-glucose substituted <-> glycerol teichoic acid (n=45), linked, glucose substituted + Undecaprenyl phosphate in the cytosol. Teichoic acid glucose substituted export, no gene assigned.
- Peptidoglycan polymer (n-1 subunits) + Prenol-45n teichoic acid <-> glycerol teichoic acid (n=45), linked, unsubstituted + Undecaprenyl phosphate in the cytosol. Teichoic acid unsubstituted export, no gene assigned.
- Prenol-45n teichoic acid + 45 UDPglucose <-> Prenol-45n teichoic acid-glucose substituted + 45 proton + 45 UDP in the cytosol. Polyglycerol-phosphate alpha-glucosyltransferase, encoded by HMPREF5175_RS05225.
- Glycerol 3-phosphate + fa6coa,Iso-C16:0 CoA Isohexadecanoyl-CoA <-> 1-hexadecanoyl-sn-glycerol 3-phosphate + Coenzyme A in the cytosol. Hexadecanoyl(palmitoyl)-glycerol-3-phosphate O-acyltransferase, encoded by HMPREF5175_RS02195 and HMPREF5175_RS01065.
- Peptidoglycan polymer (n-1 subunits) + proton + Undecaprenyl-diphospho-N-acetylmuramoyl-(N-acetylglucosamine)-L-ala-D-glu-meso-2,6-diaminopimeloyl-D-ala-D-ala -> Peptidoglycan polymer (n subunits) + Undecaprenyl diphosphate + Carbon dioxide in the cytosol. Peptidoglycan subunit synthesis, encoded by HMPREF5175_RS05490 or HMPREF5175_RS02325 or HMPREF5175_RS04995.
- Glycerol 3-phosphate + Tetradecanoyl-CoA (n-C14:0CoA) <-> 1-tetradecanoyl-sn-glycerol 3-phosphate + Coenzyme A in the cytosol. Tetradecanoyl-CoA(myristoyl)-glycerol-3-phosphate O-acyltransferase, encoded by HMPREF5175_RS02195 and HMPREF5175_RS01065.
- Diglucosyl-1,2 dimyristoylglycerol + 24 CDPglycerol <-> Myristoyllipoteichoic acid (n=24), linked, unsubstituted + 24 CMP + 24 proton in the cytosol. myristoyl-lipoteichoic acid synthesis (n=24), linked, unsubstituted (EC 2.7.8.12), encoded by HMPREF5175_RS05190.
- Myristoyllipoteichoic acid (n=24), linked, unsubstituted + 24 UDPglucose <-> Myristoyllipoteichoic acid (n=24), linked, glucose substituted + 24 proton + 24 UDP in the cytosol. Myristoyl-lipoteichoic acid synthesis n=24 linked glucose substituted, encoded by HMPREF5175_RS05225.
- 24 D-alanine + 24 ATP + Myristoyllipoteichoic acid (n=24), linked, unsubstituted -> Myristoyllipoteichoic acid (n=24), linked, D-alanine substituted + 24 AMP + 24 Water + 24 Diphosphate in the cytosol. Myristoyl-lipoteichoic acid synthesis n=24 unlinked D-alanine substituted, encoded by HMPREF5175_RS08255 or HMPREF5175_RS08260.
- Myristoyllipoteichoic acid (n=24), linked, unsubstituted + 24 UDP-N-acetyl-alpha-D-glucosamine(2-) <-> Myristoyllipoteichoic acid (n=24), linked, N-acetyl-D-glucosamine + 24 proton + 24 UDP in the cytosol. myristoyl-lipoteichoic acid synthesis (n=24), linked, N-acetylglucosamine substituted (EC 2.7.8.-), encoded by HMPREF5175_RS04165.
- Diglucosyl-1,2 dipalmitoylglycerol + 24 CDPglycerol <-> Palmitoyllipoteichoic acid (n=24), linked, unsubstituted + 24 CMP + 24 proton in the cytosol. palmitoyl-lipoteichoic acid synthesis (n=24), linked, unsubstituted (EC 2.7.8.12), encoded by HMPREF5175_RS05190.
- Palmitoyllipoteichoic acid (n=24), linked, unsubstituted + 24 UDPglucose <-> Palmitoyllipoteichoic acid (n=24), linked, glucose substituted + 24 proton + 24 UDP in the cytosol. Palmitoyl-lipoteichoic acid synthesis n=24 linked glucose substituted, encoded by HMPREF5175_RS05225.
- 24 D-alanine + 24 ATP + Palmitoyllipoteichoic acid (n=24), linked, unsubstituted -> Palmitoyllipoteichoic acid (n=24), linked, D-alanine substituted + 24 AMP + 24 Water + 24 Diphosphate in the cytosol. Palmitoyl-lipoteichoic acid synthesis n=24 unlinked D-alanine substituted, encoded by HMPREF5175_RS08255 or HMPREF5175_RS08260.
- Palmitoyllipoteichoic acid (n=24), linked, unsubstituted + 24 UDP-N-acetyl-alpha-D-glucosamine(2-) <-> Palmitoyllipoteichoic acid (n=24), linked, N-acetyl-D-glucosamine + 24 proton + 24 UDP in the cytosol. palmitoyl-lipoteichoic acid synthesis (n=24), linked, N-acetylglucosamine substituted (EC 2.7.8.-), encoded by HMPREF5175_RS04165.
- Diglucosyl-1,2 distearoylglycerol + 24 CDPglycerol <-> Stearoyllipoteichoic acid (n=24), linked, unsubstituted + 24 CMP + 24 proton in the cytosol. stearoyl-lipoteichoic acid synthesis (n=24), linked, unsubstituted (EC 2.7.8.12), encoded by HMPREF5175_RS05190.
- Stearoyllipoteichoic acid (n=24), linked, unsubstituted + 24 UDPglucose <-> Stearoyllipoteichoic acid (n=24), linked, glucose substituted + 24 proton + 24 UDP in the cytosol. Stearoyl-lipoteichoic acsd synthesis n=24 linked glucose substituted, encoded by HMPREF5175_RS05225.
- 24 D-alanine + 24 ATP + Stearoyllipoteichoic acid (n=24), linked, unsubstituted -> Stearoyllipoteichoic acid (n=24), linked, D-alanine substituted + 24 AMP + 24 Water + 24 Diphosphate in the cytosol. Stearoyl-lipoteichoic acid synthesis n=24 unlinked D-alanine substituted, encoded by HMPREF5175_RS08255 or HMPREF5175_RS08260.
- Stearoyllipoteichoic acid (n=24), linked, unsubstituted + 24 UDP-N-acetyl-alpha-D-glucosamine(2-) <-> Stearoyllipoteichoic acid (n=24), linked, N-acetyl-D-glucosamine + 24 proton + 24 UDP in the cytosol. stearoyl-lipoteichoic acid synthesis (n=24), linked, N-acetylglucosamine substituted (EC 2.7.8.-), encoded by HMPREF5175_RS04165.
- Diglucosyl-1,2 dianteisopentadecanoylglycerol + 24 CDPglycerol <-> Anteisopentadecanoyllipoteichoic acid (n=24), linked, unsubstituted + 24 CMP + 24 proton in the cytosol. anteisopentadecanoyl-lipoteichoic acid synthesis (n=24), linked, unsubstituted (EC 2.7.8.12), encoded by HMPREF5175_RS05190.
- Anteisopentadecanoyllipoteichoic acid (n=24), linked, unsubstituted + 24 UDPglucose <-> Anteisopentadecanoyllipoteichoic acid (n=24), linked, glucose substituted + 24 proton + 24 UDP in the cytosol. Anteisopentadecanoyl-lipoteichoic acid synthesis n=24 linked glucose substituted, encoded by HMPREF5175_RS05225.
- Anteisopentadecanoyllipoteichoic acid (n=24), linked, unsubstituted + 24 D-alanine + 24 ATP -> Anteisopentadecanoyllipoteichoic acid (n=24), linked, D-alanine substituted + 24 AMP + 24 Water + 24 Diphosphate in the cytosol. Anteisopentadecanoyl-lipoteichoic acid synthesis n=24 unlinked D-alanine substituted, encoded by HMPREF5175_RS08260 or HMPREF5175_RS08255.
- Anteisopentadecanoyllipoteichoic acid (n=24), linked, unsubstituted + 24 UDP-N-acetyl-alpha-D-glucosamine(2-) <-> Anteisopentadecanoyllipoteichoic acid (n=24), linked, N-acetyl-D-glucosamine + 24 proton + 24 UDP in the cytosol. anteisopentadecanoyl-lipoteichoic acid synthesis (n=24), linked, N-acetylglucosamine substituted (EC 2.7.8.-), encoded by HMPREF5175_RS04165.
- Diglucosyl-1,2 dianteisoheptadecanoylglycerol + 24 CDPglycerol <-> Anteisoheptadecanoyllipoteichoic acid (n=24), linked, unsubstituted + 24 CMP + 24 proton in the cytosol. anteisoheptadecanoyl-lipoteichoic acid synthesis (n=24), linked, unsubstituted (EC 2.7.8.12), encoded by HMPREF5175_RS05190.
- Anteisoheptadecanoyllipoteichoic acid (n=24), linked, unsubstituted + 24 UDPglucose <-> Anteisoheptadecanoyllipoteichoic acid (n=24), linked, glucose substituted + 24 proton + 24 UDP in the cytosol. Anteisoheptadecanoyl-lipoteichoic acid synthesis n=24 linked glucose substituted, encoded by HMPREF5175_RS05225.
- Anteisoheptadecanoyllipoteichoic acid (n=24), linked, unsubstituted + 24 D-alanine + 24 ATP -> Anteisoheptadecanoyllipoteichoic acid (n=24), linked, D-alanine substituted + 24 AMP + 24 Water + 24 Diphosphate in the cytosol. Anteisoheptadecanoyl-lipoteichoic acid synthesis n=24 unlinked D-alanine substituted, encoded by HMPREF5175_RS08255 or HMPREF5175_RS08260.
- Anteisoheptadecanoyllipoteichoic acid (n=24), linked, unsubstituted + 24 UDP-N-acetyl-alpha-D-glucosamine(2-) <-> Anteisoheptadecanoyllipoteichoic acid (n=24), linked, N-acetyl-D-glucosamine + 24 proton + 24 UDP in the cytosol. anteisoheptadecanoyl-lipoteichoic acid synthesis (n=24), linked, N-acetylglucosamine substituted (EC 2.7.8.-), encoded by HMPREF5175_RS04165.
- Diglucosyl-1,2 diisotetradecanoylglycerol + 24 CDPglycerol <-> Isotetradecanoyllipoteichoic acid (n=24), linked, unsubstituted + 24 CMP + 24 proton in the cytosol. isotetradecanoyl-lipoteichoic acid synthesis (n=24), linked, unsubstituted (EC 2.7.8.12), encoded by HMPREF5175_RS05190.
- Isotetradecanoyllipoteichoic acid (n=24), linked, unsubstituted + 24 UDPglucose <-> Isotetradecanoyllipoteichoic acid (n=24), linked, glucose substituted + 24 proton + 24 UDP in the cytosol. Isotetradecanoyl-lipoteichoic acid synthesis n=24 linked glucose substituted, encoded by HMPREF5175_RS05225.
- 24 D-alanine + 24 ATP + Isotetradecanoyllipoteichoic acid (n=24), linked, unsubstituted -> Isotetradecanoyllipoteichoic acid (n=24), linked, D-alanine substituted + 24 AMP + 24 Water + 24 Diphosphate in the cytosol. Isotetradecanoyl-lipoteichoic acid synthesis n=24 unlinked D-alanine substituted, encoded by HMPREF5175_RS08255 or HMPREF5175_RS08260.
- Isotetradecanoyllipoteichoic acid (n=24), linked, unsubstituted + 24 UDP-N-acetyl-alpha-D-glucosamine(2-) <-> Isotetradecanoyllipoteichoic acid (n=24), linked, N-acetyl-D-glucosamine + 24 proton + 24 UDP in the cytosol. isotetradecanoyl-lipoteichoic acid synthesis (n=24), linked, N-acetylglucosamine substituted (EC 2.7.8.-), encoded by HMPREF5175_RS04165.
- Diglucosyl-1,2 diisopentadecanoylglycerol + 24 CDPglycerol <-> Isopentadecanoyllipoteichoic acid (n=24), linked, unsubstituted + 24 CMP + 24 proton in the cytosol. isopentadecanoyl-lipoteichoic acid synthesis (n=24), linked, unsubstituted (EC 2.7.8.12), encoded by HMPREF5175_RS05190.
- Isopentadecanoyllipoteichoic acid (n=24), linked, unsubstituted + 24 UDPglucose <-> Isopentadecanoyllipoteichoic acid (n=24), linked, glucose substituted + 24 proton + 24 UDP in the cytosol. Isopentadecanoyl-lipoteichoic acid synthesis n=24 linked glucose substituted, encoded by HMPREF5175_RS05225.
- 24 D-alanine + 24 ATP + Isopentadecanoyllipoteichoic acid (n=24), linked, unsubstituted -> Isopentadecanoyllipoteichoic acid (n=24), linked, D-alanine substituted + 24 AMP + 24 Water + 24 Diphosphate in the cytosol. Isopentadecanoyl-lipoteichoic acid synthesis n=24 unlinked D-alanine substituted, encoded by HMPREF5175_RS08260 or HMPREF5175_RS08255.
- Isopentadecanoyllipoteichoic acid (n=24), linked, unsubstituted + 24 UDP-N-acetyl-alpha-D-glucosamine(2-) <-> Isopentadecanoyllipoteichoic acid (n=24), linked, N-acetyl-D-glucosamine + 24 proton + 24 UDP in the cytosol. isopentadecanoyl-lipoteichoic acid synthesis (n=24), linked, N-acetylglucosamine substituted (EC 2.7.8.-), encoded by HMPREF5175_RS04165.
- Diglucosyl-1,2 diisohexadecanoylglycerol + 24 CDPglycerol <-> Isohexadecanoyllipoteichoic acid (n=24), linked, unsubstituted + 24 CMP + 24 proton in the cytosol. isohexadecanoyl-lipoteichoic acid synthesis (n=24), linked, unsubstituted (EC 2.7.8.12), encoded by HMPREF5175_RS05190.
- Isohexadecanoyllipoteichoic acid (n=24), linked, unsubstituted + 24 UDPglucose <-> Isohexadecanoyllipoteichoic acid (n=24), linked, glucose substituted + 24 proton + 24 UDP in the cytosol. Isohexadecanoyl-lipoteichoic acid synthesis n=24 linked glucose substituted, encoded by HMPREF5175_RS05225.
- 24 D-alanine + 24 ATP + Isohexadecanoyllipoteichoic acid (n=24), linked, unsubstituted -> Isohexadecanoyllipoteichoic acid (n=24), linked, D-alanine substituted + 24 AMP + 24 Water + 24 Diphosphate in the cytosol. Isohexadecanoyl-lipoteichoic acid synthesis n=24 unlinked D-alanine substituted, encoded by HMPREF5175_RS08260 or HMPREF5175_RS08255.
- Isohexadecanoyllipoteichoic acid (n=24), linked, unsubstituted + 24 UDP-N-acetyl-alpha-D-glucosamine(2-) <-> Isohexadecanoyllipoteichoic acid (n=24), linked, N-acetyl-D-glucosamine + 24 proton + 24 UDP in the cytosol. isohexadecanoyl-lipoteichoic acid synthesis (n=24), linked, N-acetylglucosamine substituted (EC 2.7.8.-), encoded by HMPREF5175_RS04165.
- Diglucosyl-1,2 diisoheptadecanoylglycerol + 24 CDPglycerol <-> Isoheptadecanoyllipoteichoic acid (n=24), linked, unsubstituted + 24 CMP + 24 proton in the cytosol. isoheptadecanoyl-lipoteichoic acid synthesis (n=24), linked, unsubstituted (EC 2.7.8.12), encoded by HMPREF5175_RS05190.
- Isoheptadecanoyllipoteichoic acid (n=24), linked, unsubstituted + 24 UDPglucose <-> Isoheptadecanoyllipoteichoic acid (n=24), linked, glucose substituted + 24 proton + 24 UDP in the cytosol. Isoheptadecanoyl-lipoteichoic acid synthesis n=24 linked glucose substituted, encoded by HMPREF5175_RS05225.
- 24 D-alanine + 24 ATP + Isoheptadecanoyllipoteichoic acid (n=24), linked, unsubstituted -> Isoheptadecanoyllipoteichoic acid (n=24), linked, D-alanine substituted + 24 AMP + 24 Water + 24 Diphosphate in the cytosol. Isoheptadecanoyl-lipoteichoic acid synthesis n=24 unlinked D-alanine substituted, encoded by HMPREF5175_RS08260 or HMPREF5175_RS08255.
- Isoheptadecanoyllipoteichoic acid (n=24), linked, unsubstituted + 24 UDP-N-acetyl-alpha-D-glucosamine(2-) <-> Isoheptadecanoyllipoteichoic acid (n=24), linked, N-acetyl-D-glucosamine + 24 proton + 24 UDP in the cytosol. isoheptadecanoyl-lipoteichoic acid synthesis (n=24), linked, N-acetylglucosamine substituted (EC 2.7.8.-), encoded by HMPREF5175_RS04165.
- 30 UDP-N-acetyl-D-galactosamine(2-) + Water + 30 UDPglucose <-> minor teichoic acid (acetylgalactosamine glucose phosphate, n=30) + 30 UDP + 30 UMP in the cytosol. Minor teichoic acid synthesis (n=30), no gene assigned.